Intracellular source/sink in Acinetobacter baumannii strain 470.3348
Subsystem of iCN718 strain model 470.3348, a genome-scale metabolic model of Acinetobacter baumannii strain 470.3348. It holds 1 reaction.

Boundary reactions, cytosol, enters the system: Acyl carrier protein.